A KEGG organism pathway
Organism: Corynebacterium marinum (Prokaryotes > Bacteria > Actinomycetota > Corynebacterium) (part 2 of 6)
Derived from the reference map by orthology, which does not show that the pathway is active here.

Reaction sequence 9
Step 8: D-Fructose 1,6-bisphosphate <=> D-Fructose 6-phosphate. D-Fructose 1,6-bisphosphate + H2O <=> D-Fructose 6-phosphate + Orthophosphate (R00762, EC 3.1.3.11). Catalysed by fructose-1,6-bisphosphatase II: glpX (B840_03975).

Reaction sequence 10
Step 1: L-Aspartate <=> 4-Phospho-L-aspartate. ATP + L-Aspartate <=> ADP + 4-Phospho-L-aspartate (R00480, EC 2.7.2.4). Catalysed by aspartate kinase: lysC (B840_01045).
Step 2: 4-Phospho-L-aspartate <=> L-Aspartate 4-semialdehyde. L-Aspartate 4-semialdehyde + Orthophosphate + NADP+ <=> 4-Phospho-L-aspartate + NADPH + H+ (R02291, EC 1.2.1.11). Catalysed by aspartate-semialdehyde dehydrogenase: asd (B840_01050).
Step 3: L-Aspartate 4-semialdehyde <=> (2S,4S)-4-Hydroxy-2,3,4,5-tetrahydrodipicolinate. L-Aspartate 4-semialdehyde + Pyruvate <=> (2S,4S)-4-Hydroxy-2,3,4,5-tetrahydrodipicolinate + H2O (R10147, EC 4.3.3.7). Catalysed by 4-hydroxy-tetrahydrodipicolinate synthase: dapA (B840_07555).
Step 4: (2S,4S)-4-Hydroxy-2,3,4,5-tetrahydrodipicolinate <=> 2,3,4,5-Tetrahydrodipicolinate. 2,3,4,5-Tetrahydrodipicolinate + NAD+ + H2O <=> (2S,4S)-4-Hydroxy-2,3,4,5-tetrahydrodipicolinate + NADH + H+ (R04198, EC 1.17.1.8). Catalysed by 4-hydroxy-tetrahydrodipicolinate reductase: dapB (B840_07565). Alternatively: 2,3,4,5-Tetrahydrodipicolinate + NADP+ + H2O <=> (2S,4S)-4-Hydroxy-2,3,4,5-tetrahydrodipicolinate + NADPH + H+ (R04199, EC 1.17.1.8). Catalysed by 4-hydroxy-tetrahydrodipicolinate reductase: dapB.
Step 5: 2,3,4,5-Tetrahydrodipicolinate <=> N-Succinyl-2-L-amino-6-oxoheptanedioate. Succinyl-CoA + 2,3,4,5-Tetrahydrodipicolinate + H2O <=> CoA + N-Succinyl-2-L-amino-6-oxoheptanedioate (R04365, EC 2.3.1.117). Catalysed by 2,3,4,5-tetrahydropyridine-2,6-dicarboxylate N-succinyltransferase: dapD1 (B840_04510), dapD2 (B840_04520).
Step 6: N-Succinyl-2-L-amino-6-oxoheptanedioate <=> N-Succinyl-LL-2,6-diaminoheptanedioate. N-Succinyl-LL-2,6-diaminoheptanedioate + 2-Oxoglutarate <=> N-Succinyl-2-L-amino-6-oxoheptanedioate + L-Glutamate (R04475, EC 2.6.1.17). Catalysed by acetylornithine/N-succinyldiaminopimelate aminotransferase: argD (B840_05810); N-succinyldiaminopimelate aminotransferase: dapC (B840_03105).
Step 7: N-Succinyl-LL-2,6-diaminoheptanedioate <=> LL-2,6-Diaminoheptanedioate. N-Succinyl-LL-2,6-diaminoheptanedioate + H2O <=> Succinate + LL-2,6-Diaminoheptanedioate (R02734, EC 3.5.1.18). Catalysed by succinyl-diaminopimelate desuccinylase: dapE (B840_04525).
Step 8: LL-2,6-Diaminoheptanedioate <=> meso-2,6-Diaminoheptanedioate (R02735, EC 5.1.1.7). Catalysed by diaminopimelate epimerase: dapF (B840_07410).
Step 9: meso-2,6-Diaminoheptanedioate <=> L-Lysine. meso-2,6-Diaminoheptanedioate <=> L-Lysine + CO2 (R00451, EC 4.1.1.20). Catalysed by diaminopimelate decarboxylase: lysA (B840_04920), B840_05470.

Reaction sequence 11 (genes listed for only part of it)
Step 1: L-Aspartate <=> 4-Phospho-L-aspartate. Reaction R00480 (lysC), as in step 1 of reaction sequence 10.
Step 2: 4-Phospho-L-aspartate <=> L-Aspartate 4-semialdehyde. Reaction R02291 (asd), as in step 2 of reaction sequence 10.
Step 3: L-Aspartate 4-semialdehyde <=> L-Homoserine. L-Homoserine + NAD+ <=> L-Aspartate 4-semialdehyde + NADH + H+ (R01773, EC 1.1.1.3). Catalysed by homoserine dehydrogenase: hom (B840_04930). Alternatively: L-Homoserine + NADP+ <=> L-Aspartate 4-semialdehyde + NADPH + H+ (R01775, EC 1.1.1.3). Catalysed by homoserine dehydrogenase: hom.
Step 4: L-Homoserine <=> O-Succinyl-L-homoserine. Succinyl-CoA + L-Homoserine <=> CoA + O-Succinyl-L-homoserine (R01777, EC 2.3.1.46). Catalysed by homoserine O-acetyltransferase/O-succinyltransferase: metX (B840_02420), B840_08740.
Step 5: O-Succinyl-L-homoserine <=> L-Cystathionine. O-Succinyl-L-homoserine + L-Cysteine <=> L-Cystathionine + Succinate (R03260, EC 2.5.1.48). Catalysed by cystathionine gamma-synthase: metB (B840_09865).
Step 6: From the product of step 3: L-Homoserine <=> O-Phospho-L-homoserine. ATP + L-Homoserine <=> ADP + O-Phospho-L-homoserine (R01771, EC 2.7.1.39). Catalysed by homoserine kinase: thrB (B840_04935).
Step 7: O-Phospho-L-homoserine <=> L-Cystathionine. Reaction R13363. No gene is listed for this step.
Step 8: L-Cystathionine <=> L-Homocysteine. L-Cystathionine + H2O <=> L-Homocysteine + Ammonia + Pyruvate (R01286, EC 4.4.1.13). Catalysed by cysteine-S-conjugate beta-lyase: aecD (B840_09245).
Step 9: L-Homocysteine <=> L-Methionine. 5-Methyltetrahydropteroyltri-L-glutamate + L-Homocysteine <=> Tetrahydropteroyltri-L-glutamate + L-Methionine (R04405, EC 2.1.1.14). Catalysed by 5-methyltetrahydropteroyltriglutamate--homocysteine methyltransferase: metE (B840_00105), B840_08215.

Reaction sequence 12
Step 1: D-Glyceraldehyde 3-phosphate + Pyruvate <=> 1-Deoxy-D-xylulose 5-phosphate. Pyruvate + D-Glyceraldehyde 3-phosphate <=> 1-Deoxy-D-xylulose 5-phosphate + CO2 (R05636, EC 2.2.1.7). Catalysed by 1-deoxy-D-xylulose-5-phosphate synthase: dxs (B840_07175).
Step 2: 1-Deoxy-D-xylulose 5-phosphate <=> 2-C-Methyl-D-erythritol 4-phosphate. 2-C-Methyl-D-erythritol 4-phosphate + NADP+ <=> 1-Deoxy-D-xylulose 5-phosphate + NADPH + H+ (R05688, EC 1.1.1.267). Catalysed by 1-deoxy-D-xylulose-5-phosphate reductoisomerase: dxr (B840_07755).
Step 3: 2-C-Methyl-D-erythritol 4-phosphate <=> 4-(Cytidine 5'-diphospho)-2-C-methyl-D-erythritol. 2-C-Methyl-D-erythritol 4-phosphate + CTP <=> 4-(Cytidine 5'-diphospho)-2-C-methyl-D-erythritol + Diphosphate (R05633, EC 2.7.7.60). Catalysed by 2-C-methyl-D-erythritol 4-phosphate cytidylyltransferase: ispD (B840_10820).
Step 4: 4-(Cytidine 5'-diphospho)-2-C-methyl-D-erythritol <=> 2-Phospho-4-(cytidine 5'-diphospho)-2-C-methyl-D-erythritol. 4-(Cytidine 5'-diphospho)-2-C-methyl-D-erythritol + ATP <=> 2-Phospho-4-(cytidine 5'-diphospho)-2-C-methyl-D-erythritol + ADP (R05634, EC 2.7.1.148). Catalysed by 4-diphosphocytidyl-2-C-methyl-D-erythritol kinase: ispE (B840_03555).
Step 5: 2-Phospho-4-(cytidine 5'-diphospho)-2-C-methyl-D-erythritol <=> 2-C-Methyl-D-erythritol 2,4-cyclodiphosphate. 2-Phospho-4-(cytidine 5'-diphospho)-2-C-methyl-D-erythritol <=> 2-C-Methyl-D-erythritol 2,4-cyclodiphosphate + CMP (R05637, EC 4.6.1.12). Catalysed by 2-C-methyl-D-erythritol 2,4-cyclodiphosphate synthase: ispF (B840_10815).
Step 6: 2-C-Methyl-D-erythritol 2,4-cyclodiphosphate <=> 1-Hydroxy-2-methyl-2-butenyl 4-diphosphate. 2-C-Methyl-D-erythritol 2,4-cyclodiphosphate + 2 Reduced ferredoxin <=> 1-Hydroxy-2-methyl-2-butenyl 4-diphosphate + H2O + 2 Oxidized ferredoxin (R08689, EC 1.17.7.1). Catalysed by (E)-4-hydroxy-3-methylbut-2-enyl-diphosphate synthase: ispG (B840_07745). Alternatively: 1-Hydroxy-2-methyl-2-butenyl 4-diphosphate + H2O + Oxidized flavodoxin <=> 2-C-Methyl-D-erythritol 2,4-cyclodiphosphate + Reduced flavodoxin (R10859, EC 1.17.7.3). Catalysed by (E)-4-hydroxy-3-methylbut-2-enyl-diphosphate synthase: ispG.
Step 7: 1-Hydroxy-2-methyl-2-butenyl 4-diphosphate <=> Isopentenyl diphosphate. 1-Hydroxy-2-methyl-2-butenyl 4-diphosphate + 2 Reduced ferredoxin + 2 H+ <=> Isopentenyl diphosphate + 2 Oxidized ferredoxin + H2O (R05884, EC 1.17.7.4). Catalysed by 4-hydroxy-3-methylbut-2-en-1-yl diphosphate reductase: ispH (B840_04000).
Step 8: Isopentenyl diphosphate <=> Dimethylallyl diphosphate (R01123, EC 5.3.3.2). Catalysed by isopentenyl-diphosphate Delta-isomerase: idi (B840_09220).

Reaction sequence 13
Step 1: L-Glutamyl-tRNA(Glu) <=> (S)-4-Amino-5-oxopentanoate. L-Glutamyl-tRNA(Glu) + NADPH + H+ <=> (S)-4-Amino-5-oxopentanoate + tRNA(Glu) + NADP+ (R04109, EC 1.2.1.70). Catalysed by glutamyl-tRNA reductase: hemA (B840_01535).
Step 2: (S)-4-Amino-5-oxopentanoate <=> 5-Aminolevulinate. 5-Aminolevulinate <=> (S)-4-Amino-5-oxopentanoate (R02272, EC 5.4.3.8). Catalysed by glutamate-1-semialdehyde 2,1-aminomutase: hemL (B840_01595).
Step 3: 5-Aminolevulinate <=> Porphobilinogen. 2 5-Aminolevulinate <=> Porphobilinogen + 2 H2O (R00036, EC 4.2.1.24). Catalysed by porphobilinogen synthase: hemB (B840_01555).
Step 4: Porphobilinogen <=> Hydroxymethylbilane. 4 Porphobilinogen + H2O <=> Hydroxymethylbilane + 4 Ammonia (R00084, EC 2.5.1.61). Catalysed by hydroxymethylbilane synthase: hemC (B840_01540).
Step 5: Hydroxymethylbilane <=> Uroporphyrinogen III. Hydroxymethylbilane <=> Uroporphyrinogen III + H2O (R03165, EC 4.2.1.75). Catalysed by uroporphyrinogen III methyltransferase / synthase: B840_01550.
Step 6: Uroporphyrinogen III <=> Coproporphyrinogen III. Uroporphyrinogen III <=> Coproporphyrinogen III + 4 CO2 (R03197, EC 4.1.1.37). Catalysed by uroporphyrinogen decarboxylase: hemE (B840_01580).
Step 7: Coproporphyrinogen III <=> Coproporphyrin III. Coproporphyrinogen III + 3 Oxygen <=> Coproporphyrin III + 3 Hydrogen peroxide (R04178, EC 1.3.3.15). Catalysed by protoporphyrinogen/coproporphyrinogen III oxidase: B840_01585.
Step 8: Coproporphyrin III <=> Fe-coproporphyrin III. Fe-coproporphyrin III + 2 H+ <=> Coproporphyrin III + Fe2+ (R11329, EC 4.99.1.9). Catalysed by protoporphyrin/coproporphyrin ferrochelatase: hemH (B840_06420).
Step 9: Fe-coproporphyrin III <=> Heme. Fe-coproporphyrin III + 2 Hydrogen peroxide <=> Heme + 2 CO2 + 4 H2O (R11522, EC 1.3.98.5). Catalysed by hydrogen peroxide-dependent heme synthase: B840_07155.

Reaction sequence 14
Step 1: ADP <=> dADP. dADP + Thioredoxin disulfide + H2O <=> Thioredoxin + ADP (R02017, EC 1.17.4.1). Catalysed by ribonucleoside-diphosphate reductase alpha chain: nrdE2 (B840_10315); ribonucleoside-diphosphate reductase beta chain: nrdF (B840_08845).
Step 2: dADP <=> dATP. ATP + dADP <=> ADP + dATP (R01137, EC 2.7.4.6). Catalysed by nucleoside-diphosphate kinase: ndk (B840_09525).
Step 3: New starting compound: GDP <=> dGDP. dGDP + Thioredoxin disulfide + H2O <=> GDP + Thioredoxin (R02019, EC 1.17.4.1). Catalysed by ribonucleoside-diphosphate reductase alpha chain: nrdE2; ribonucleoside-diphosphate reductase beta chain: nrdF.
Step 4: dGDP <=> dGTP. ATP + dGDP <=> ADP + dGTP (R01857, EC 2.7.4.6). Catalysed by nucleoside-diphosphate kinase: ndk.
Step 5: New starting compound: CDP <=> dCDP. dCDP + Thioredoxin disulfide + H2O <=> Thioredoxin + CDP (R02024, EC 1.17.4.1). Catalysed by ribonucleoside-diphosphate reductase alpha chain: nrdE2; ribonucleoside-diphosphate reductase beta chain: nrdF.
Step 6: dCDP <=> dCTP. ATP + dCDP <=> ADP + dCTP (R02326, EC 2.7.4.6). Catalysed by nucleoside-diphosphate kinase: ndk.
Step 7: New starting compound: UDP <=> dUDP. dUDP + Thioredoxin disulfide + H2O <=> Thioredoxin + UDP (R02018, EC 1.17.4.1). Catalysed by ribonucleoside-diphosphate reductase alpha chain: nrdE2; ribonucleoside-diphosphate reductase beta chain: nrdF.
Step 8: dUDP <=> dUTP. ATP + dUDP <=> ADP + dUTP (R02331, EC 2.7.4.6). Catalysed by nucleoside-diphosphate kinase: ndk.

Reaction sequence 15
Step 1: Benzoate <=> (1R,6S)-1,6-Dihydroxycyclohexa-2,4-diene-1-carboxylate. Benzoate + NADH + H+ + Oxygen <=> (1R,6S)-1,6-Dihydroxycyclohexa-2,4-diene-1-carboxylate + NAD+ (R05621, EC 1.14.12.10). Catalysed by benzoate/toluate 1,2-dioxygenase subunit alpha: benA (B840_09740); benzoate/toluate 1,2-dioxygenase subunit beta: xylY (B840_09745); benzoate/toluate 1,2-dioxygenase reductase component: B840_09750.
Step 2: (1R,6S)-1,6-Dihydroxycyclohexa-2,4-diene-1-carboxylate <=> Catechol. (1R,6S)-1,6-Dihydroxycyclohexa-2,4-diene-1-carboxylate + NAD+ <=> Catechol + NADH + CO2 + H+ (R00813, EC 1.3.1.25). Catalysed by dihydroxycyclohexadiene carboxylate dehydrogenase: xylL (B840_09755).
Step 3: New starting compound: Toluate <=> cis-1,2-Dihydroxy-4-methylcyclohexa-3,5-diene-1-carboxylate. Toluate + Oxygen + NADH + H+ <=> cis-1,2-Dihydroxy-4-methylcyclohexa-3,5-diene-1-carboxylate + NAD+ (R05290, EC 1.14.12.-). Catalysed by benzoate/toluate 1,2-dioxygenase subunit alpha: benA; benzoate/toluate 1,2-dioxygenase subunit beta: xylY; benzoate/toluate 1,2-dioxygenase reductase component: B840_09750.
Step 4: cis-1,2-Dihydroxy-4-methylcyclohexa-3,5-diene-1-carboxylate <=> 4-Methylcatechol. cis-1,2-Dihydroxy-4-methylcyclohexa-3,5-diene-1-carboxylate + NAD+ <=> 4-Methylcatechol + CO2 + NADH + H+ (R05292, EC 1.3.1.67). Catalysed by dihydroxycyclohexadiene carboxylate dehydrogenase: xylL.
Step 5: New starting compound: o-Toluate <=> 1,2-Dihydroxy-6-methylcyclohexa-3,5-dienecarboxylate. o-Toluate + Oxygen + NADH + H+ <=> 1,2-Dihydroxy-6-methylcyclohexa-3,5-dienecarboxylate + NAD+ (R05428, EC 1.14.12.-). Catalysed by benzoate/toluate 1,2-dioxygenase subunit alpha: benA; benzoate/toluate 1,2-dioxygenase subunit beta: xylY; benzoate/toluate 1,2-dioxygenase reductase component: B840_09750.
Step 6: 1,2-Dihydroxy-6-methylcyclohexa-3,5-dienecarboxylate <=> 2,3-Dihydroxytoluene. 1,2-Dihydroxy-6-methylcyclohexa-3,5-dienecarboxylate + NAD+ <=> 2,3-Dihydroxytoluene + NADH + CO2 + H+ (R05314, EC 1.3.1.68). Catalysed by dihydroxycyclohexadiene carboxylate dehydrogenase: xylL.
Step 7: New starting compound: m-Methylbenzoate <=> 1,6-Dihydroxy-5-methylcyclohexa-2,4-dienecarboxylate. m-Methylbenzoate + NADH + Oxygen + H+ <=> 1,6-Dihydroxy-5-methylcyclohexa-2,4-dienecarboxylate + NAD+ (R05665, EC 1.14.12.-). Catalysed by benzoate/toluate 1,2-dioxygenase subunit alpha: benA; benzoate/toluate 1,2-dioxygenase subunit beta: xylY; benzoate/toluate 1,2-dioxygenase reductase component: B840_09750.
Step 8: 1,6-Dihydroxy-5-methylcyclohexa-2,4-dienecarboxylate <=> 2,3-Dihydroxytoluene. 1,6-Dihydroxy-5-methylcyclohexa-2,4-dienecarboxylate + NAD+ <=> 2,3-Dihydroxytoluene + CO2 + NADH + H+ (R05309, EC 1.3.1.-). Catalysed by dihydroxycyclohexadiene carboxylate dehydrogenase: xylL.

Reaction sequence 16 (genes listed for only part of it)
Step 1: Oxaloacetate + Propanoyl-CoA <=> 2-Methylcitrate. 2-Methylcitrate + CoA <=> Propanoyl-CoA + Oxaloacetate + H2O (R00931, EC 2.3.3.5). Catalysed by 2-methylcitrate synthase: prpC2.
Step 2: 2-Methylcitrate <=> 2-Methyl-trans-aconitate. Reaction R11263. No gene is listed for this step.
Step 3: 2-Methyl-trans-aconitate <=> (Z)-But-2-ene-1,2,3-tricarboxylate. Reaction R11264. No gene is listed for this step.
* Alternative to steps 2-3: 2-Methylcitrate <=> (Z)-But-2-ene-1,2,3-tricarboxylate. 2-Methylcitrate <=> (Z)-But-2-ene-1,2,3-tricarboxylate + H2O (R04424, EC 4.2.1.79). Catalysed by 2-methylcitrate dehydratase: prpD2 (B840_02520).
Step 4: (Z)-But-2-ene-1,2,3-tricarboxylate <=> (2S,3R)-3-Hydroxybutane-1,2,3-tricarboxylate. (2S,3R)-3-Hydroxybutane-1,2,3-tricarboxylate <=> (Z)-But-2-ene-1,2,3-tricarboxylate + H2O (R04425, EC 4.2.1.99). Catalysed by aconitate hydratase A / 2-methylisocitrate dehydratase: acn.
Step 5: (2S,3R)-3-Hydroxybutane-1,2,3-tricarboxylate <=> Succinate. (2S,3R)-3-Hydroxybutane-1,2,3-tricarboxylate <=> Pyruvate + Succinate (R00409, EC 4.1.3.30). Catalysed by isocitrate/methylisocitrate lyase: aceA (B840_03625); methylisocitrate lyase: prpB2 (B840_02525).
Step 6: Succinate <=> Fumarate. Reaction R02164 (sdhA, B840_01395, B840_01385), as in step 8 of reaction sequence 2.
Step 7: Fumarate <=> (S)-Malate. Reaction R01082 (fumC), as in step 9 of reaction sequence 2.
Step 8: (S)-Malate <=> Oxaloacetate. Reaction R00342 (mdh), as in step 10 of reaction sequence 2. Alternatively: Reaction R00361 (mqo), as in step 10 of reaction sequence 2.

Reaction sequence 17
Step 1: UDP <=> dUDP. Reaction R02018 (nrdE2, nrdF), as in step 7 of reaction sequence 14.
Step 2: dUDP <=> dUTP. Reaction R02331 (ndk), as in step 8 of reaction sequence 14.
Step 3: dUTP <=> dUMP. dUTP + H2O <=> dUMP + Diphosphate (R02100, EC 3.6.1.23). Catalysed by dUTP diphosphatase: dut (B840_07190).
Step 4: dUMP <=> dTMP. dUMP + 5,10-Methylenetetrahydrofolate <=> Dihydrofolate + dTMP (R02101, EC 2.1.1.45). Catalysed by thymidylate synthase: thyA (B840_03250). Alternatively: 5,10-Methylenetetrahydrofolate + dUMP + NADPH + H+ <=> Tetrahydrofolate + dTMP + NADP+ (R06613, EC 2.1.1.148). Catalysed by thymidylate synthase (FAD): thyX (B840_07560).
Step 5: dTMP <=> dTDP. ATP + dTMP <=> ADP + dTDP (R02094, EC 2.7.4.9). Catalysed by dTMP kinase: B840_02720.
Step 6: dTDP <=> dTTP. ATP + dTDP <=> ADP + dTTP (R02093, EC 2.7.4.6). Catalysed by nucleoside-diphosphate kinase: ndk.

Reaction sequence 18
Step 1: D-Fructose 6-phosphate <=> D-Glucosamine 6-phosphate. L-Glutamine + D-Fructose 6-phosphate <=> L-Glutamate + D-Glucosamine 6-phosphate (R00768, EC 2.6.1.16). Catalysed by glutamine---fructose-6-phosphate transaminase (isomerizing): glmS (B840_02130).
Step 2: D-Glucosamine 6-phosphate <=> alpha-D-Glucosamine 1-phosphate. alpha-D-Glucosamine 1-phosphate <=> D-Glucosamine 6-phosphate (R02060, EC 5.4.2.10). Catalysed by phosphoglucosamine mutase: glmM (B840_02105).
Step 3: alpha-D-Glucosamine 1-phosphate <=> N-Acetyl-alpha-D-glucosamine 1-phosphate. Acetyl-CoA + alpha-D-Glucosamine 1-phosphate <=> CoA + N-Acetyl-alpha-D-glucosamine 1-phosphate (R05332, EC 2.3.1.157). Catalysed by bifunctional UDP-N-acetylglucosamine pyrophosphorylase / glucosamine-1-phosphate N-acetyltransferase: glmU (B840_03740).
Step 4: N-Acetyl-alpha-D-glucosamine 1-phosphate <=> UDP-N-acetyl-alpha-D-glucosamine. UTP + N-Acetyl-alpha-D-glucosamine 1-phosphate <=> Diphosphate + UDP-N-acetyl-alpha-D-glucosamine (R00416, EC 2.7.7.23). Catalysed by bifunctional UDP-N-acetylglucosamine pyrophosphorylase / glucosamine-1-phosphate N-acetyltransferase: glmU.
Step 5: UDP-N-acetyl-alpha-D-glucosamine <=> UDP-N-acetyl-3-(1-carboxyvinyl)-D-glucosamine. Phosphoenolpyruvate + UDP-N-acetyl-alpha-D-glucosamine <=> UDP-N-acetyl-3-(1-carboxyvinyl)-D-glucosamine + Orthophosphate (R00660, EC 2.5.1.7). Catalysed by UDP-N-acetylglucosamine 1-carboxyvinyltransferase: murA (B840_10415).
Step 6: UDP-N-acetyl-3-(1-carboxyvinyl)-D-glucosamine <=> UDP-N-acetylmuramate. UDP-N-acetylmuramate + NAD+ <=> UDP-N-acetyl-3-(1-carboxyvinyl)-D-glucosamine + NADH + H+ (R03191, EC 1.3.1.98). Catalysed by UDP-N-acetylmuramate dehydrogenase: murB (B840_01440). Alternatively: UDP-N-acetylmuramate + NADP+ <=> UDP-N-acetyl-3-(1-carboxyvinyl)-D-glucosamine + NADPH + H+ (R03192, EC 1.3.1.98). Catalysed by UDP-N-acetylmuramate dehydrogenase: murB.

Reaction sequence 19 (genes listed for only part of it)
Step 1: Phosphoenolpyruvate + D-Erythrose 4-phosphate <=> 2-Dehydro-3-deoxy-D-arabino-heptonate 7-phosphate. Phosphoenolpyruvate + D-Erythrose 4-phosphate + H2O <=> 2-Dehydro-3-deoxy-D-arabino-heptonate 7-phosphate + Orthophosphate (R01826, EC 2.5.1.54). Catalysed by 3-deoxy-7-phosphoheptulonate synthase: aroG1 (B840_03880), aroG2 (B840_08430).
Step 2: 2-Dehydro-3-deoxy-D-arabino-heptonate 7-phosphate <=> 3-Dehydroquinate. 2-Dehydro-3-deoxy-D-arabino-heptonate 7-phosphate <=> 3-Dehydroquinate + Orthophosphate (R03083, EC 4.2.3.4). Catalysed by 3-dehydroquinate synthase: aroB (B840_06795).
Step 3: 3-Dehydroquinate <=> 3-Dehydroshikimate. 3-Dehydroquinate <=> 3-Dehydroshikimate + H2O (R03084, EC 4.2.1.10). Catalysed by 3-dehydroquinate dehydratase II: B840_06790.
Step 4: 3-Dehydroshikimate <=> Shikimate. Reaction R02413. No gene is listed for this step.
Step 5: Shikimate <=> Shikimate 3-phosphate. ATP + Shikimate <=> ADP + Shikimate 3-phosphate (R02412, EC 2.7.1.71). Catalysed by shikimate kinase: aroK (B840_06800).
Step 6: Shikimate 3-phosphate <=> 5-O-(1-Carboxyvinyl)-3-phosphoshikimate. Phosphoenolpyruvate + Shikimate 3-phosphate <=> Orthophosphate + 5-O-(1-Carboxyvinyl)-3-phosphoshikimate (R03460, EC 2.5.1.19). Catalysed by 3-phosphoshikimate 1-carboxyvinyltransferase: aroA (B840_02785).
Step 7: 5-O-(1-Carboxyvinyl)-3-phosphoshikimate <=> Chorismate. 5-O-(1-Carboxyvinyl)-3-phosphoshikimate <=> Chorismate + Orthophosphate (R01714, EC 4.2.3.5). Catalysed by chorismate synthase: aroC (B840_06805).

Reaction sequence 20
Step 1: Chorismate <=> Anthranilate. Chorismate + Ammonia <=> Anthranilate + Pyruvate + H2O (R00985, EC 4.1.3.27). Catalysed by anthranilate synthase component I: trpE (B840_12330); anthranilate synthase component II: trpG (B840_12335). Alternatively: Chorismate + L-Glutamine <=> Anthranilate + Pyruvate + L-Glutamate (R00986, EC 4.1.3.27). Catalysed by anthranilate synthase component I: trpE; anthranilate synthase component II: trpG.
Step 2: Anthranilate <=> N-(5-Phospho-D-ribosyl)anthranilate. N-(5-Phospho-D-ribosyl)anthranilate + Diphosphate <=> Anthranilate + 5-Phospho-alpha-D-ribose 1-diphosphate (R01073, EC 2.4.2.18). Catalysed by anthranilate phosphoribosyltransferase: trpD (B840_12340).
Step 3: N-(5-Phospho-D-ribosyl)anthranilate <=> 1-(2-Carboxyphenylamino)-1-deoxy-D-ribulose 5-phosphate (R03509, EC 5.3.1.24). Catalysed by indole-3-glycerol phosphate synthase / phosphoribosylanthranilate isomerase: trpC (B840_12345); phosphoribosyl isomerase A: hisA.
Step 4: 1-(2-Carboxyphenylamino)-1-deoxy-D-ribulose 5-phosphate <=> Indoleglycerol phosphate. 1-(2-Carboxyphenylamino)-1-deoxy-D-ribulose 5-phosphate <=> Indoleglycerol phosphate + CO2 + H2O (R03508, EC 4.1.1.48). Catalysed by indole-3-glycerol phosphate synthase: trpC1 (B840_08055); indole-3-glycerol phosphate synthase / phosphoribosylanthranilate isomerase: trpC.
Step 5: Indoleglycerol phosphate <=> L-Tryptophan. L-Serine + Indoleglycerol phosphate <=> L-Tryptophan + D-Glyceraldehyde 3-phosphate + H2O (R02722, EC 4.2.1.20). Catalysed by tryptophan synthase alpha chain: trpA (B840_12355); tryptophan synthase beta chain: trpB1 (B840_10695), trpB2 (B840_12350).

Reaction sequence 21
Step 1: Acetyl-CoA + Oxaloacetate <=> Citrate. Reaction R00351 (gltA, prpC2), as in step 1 of reaction sequence 2.
Step 2: Citrate <=> cis-Aconitate. Reaction R01325 (acn), as in step 2 of reaction sequence 2.
Step 3: cis-Aconitate <=> Isocitrate. Reaction R01900 (acn), as in step 2 of reaction sequence 2.
Step 4: Isocitrate <=> Glyoxylate. Isocitrate <=> Succinate + Glyoxylate (R00479, EC 4.1.3.1). Catalysed by isocitrate/methylisocitrate lyase: aceA.
Step 5: Acetyl-CoA + Glyoxylate <=> (S)-Malate. (S)-Malate + CoA <=> Acetyl-CoA + H2O + Glyoxylate (R00472, EC 2.3.3.9). Catalysed by malate synthase: glcB (B840_03620).
Step 6: (S)-Malate <=> Oxaloacetate. Reaction R00342 (mdh), as in step 10 of reaction sequence 2.

Reaction sequence 22
Step 1: Very-long-chain acyl-CoA <=> Very-long-chain alpha-carboxyacyl-CoA. ATP + Very-long-chain acyl-CoA + HCO3- <=> ADP + Orthophosphate + Very-long-chain alpha-carboxyacyl-CoA (R13256, EC 6.4.1.-). Catalysed by acetyl-CoA/propionyl-CoA/long-chain acyl-CoA carboxylase, biotin carboxylase, biotin carboxyl carrier protein: bccA2 (B840_02545), bccA1 (B840_04685); long-chain acyl-CoA carboxylase carboxyl transferase subunit: accD5-3 (B840_11635); propionyl-CoA/long-chain acyl-CoA carboxylase carboxyl transferase subunit: accD5-1 (B840_02585), accD5-2 (B840_02590); acyl-CoA carboxylase epsilon subunit: B840_02580.
Step 2: New starting compound: Meromycolic acid <=> Meromycoloyl-[acp Pks13]. ATP + Meromycolic acid + Acyl-carrier protein <=> AMP + Diphosphate + Meromycoloyl-[acp Pks13] (R13274, EC 6.2.1.-). Catalysed by fatty acyl-AMP ligase FadD32: B840_11645.
Step 3: Meromycoloyl-[acp Pks13] + Very-long-chain alpha-carboxyacyl-CoA + alpha,alpha-Trehalose <=> Trehalose mycolic-beta-ketoester. Meromycoloyl-[acp] + Very-long-chain alpha-carboxyacyl-CoA + alpha,alpha-Trehalose <=> Trehalose mycolic-beta-ketoester + CoA + CO2 + Acyl-carrier protein (R13275). Catalysed by polyketide synthase 13: B840_11640.
Step 4: Trehalose mycolic-beta-ketoester <=> Trehalose monomycolate. Trehalose monomycolate + NADP+ <=> Trehalose mycolic-beta-ketoester + NADPH + H+ (R13276). Catalysed by mycolic acid reductase: B840_09960.
Step 5: Trehalose monomycolate <=> Trehalose dimycolate. 2 Trehalose monomycolate <=> alpha,alpha-Trehalose + Trehalose dimycolate (R13277, EC 2.3.1.122). Catalysed by diacylglycerol O-acyltransferase / trehalose O-mycolyltransferase / mycolyltransferase Ag85: B840_11665.
Step 6: From the product of step 4: Trehalose monomycolate <=> mAGP. Trehalose monomycolate + AGP <=> alpha,alpha-Trehalose + mAGP (R13278, EC 2.3.1.-). Catalysed by diacylglycerol O-acyltransferase / trehalose O-mycolyltransferase / mycolyltransferase Ag85: B840_11665.
Step 7: From the product of step 4: Trehalose monomycolate + D-Glucose <=> Glucose monomycolate. Trehalose monomycolate + D-Glucose <=> alpha,alpha-Trehalose + Glucose monomycolate (R13280, EC 2.3.1.-). Catalysed by diacylglycerol O-acyltransferase / trehalose O-mycolyltransferase / mycolyltransferase Ag85: B840_11665.

Reaction sequence 23
Step 1: L-Glutamate <=> N-Acetyl-L-glutamate. Acetyl-CoA + L-Glutamate <=> CoA + N-Acetyl-L-glutamate (R00259, EC 2.3.1.1). Catalysed by glutamate N-acetyltransferase / amino-acid N-acetyltransferase: argJ (B840_05800); N-acetylglutamate synthase: B840_11095.
Step 2: N-Acetyl-L-glutamate <=> N-Acetyl-L-glutamate 5-phosphate. ATP + N-Acetyl-L-glutamate <=> ADP + N-Acetyl-L-glutamate 5-phosphate (R02649, EC 2.7.2.8). Catalysed by acetylglutamate kinase: argB (B840_05805).
Step 3: N-Acetyl-L-glutamate 5-phosphate <=> N-Acetyl-L-glutamate 5-semialdehyde. N-Acetyl-L-glutamate 5-semialdehyde + Orthophosphate + NADP+ <=> N-Acetyl-L-glutamate 5-phosphate + NADPH + H+ (R03443, EC 1.2.1.38). Catalysed by N-acetyl-gamma-glutamyl-phosphate reductase: argC (B840_05795).
Step 4: N-Acetyl-L-glutamate 5-semialdehyde <=> N-Acetylornithine. N-Acetylornithine + 2-Oxoglutarate <=> N-Acetyl-L-glutamate 5-semialdehyde + L-Glutamate (R02283, EC 2.6.1.11). Catalysed by acetylornithine/N-succinyldiaminopimelate aminotransferase: argD.
Step 5: N-Acetylornithine <=> L-Ornithine. N-Acetylornithine + L-Glutamate <=> L-Ornithine + N-Acetyl-L-glutamate (R02282, EC 2.3.1.35). Catalysed by glutamate N-acetyltransferase / amino-acid N-acetyltransferase: argJ.

Reaction sequence 24
Step 1: IMP <=> Xanthosine 5'-phosphate. IMP + NAD+ + H2O <=> Xanthosine 5'-phosphate + NADH + H+ (R01130, EC 1.1.1.205). Catalysed by IMP dehydrogenase: guaB (B840_02245), B840_02255.
Step 2: Xanthosine 5'-phosphate <=> GMP. ATP + Xanthosine 5'-phosphate + Ammonia <=> AMP + Diphosphate + GMP (R01230, EC 6.3.5.2). Catalysed by GMP synthase (glutamine-hydrolysing): guaA (B840_02260), B840_06030, B840_06445, B840_06485. Alternatively: ATP + Xanthosine 5'-phosphate + L-Glutamine + H2O <=> AMP + Diphosphate + GMP + L-Glutamate (R01231, EC 6.3.5.2). Catalysed by GMP synthase (glutamine-hydrolysing): guaA, B840_06030, B840_06445, B840_06485.
Step 3: GMP <=> GDP. ATP + GMP <=> ADP + GDP (R00332, EC 2.7.4.8). Catalysed by guanylate kinase: gmk (B840_06715).
Step 4: GDP <=> GTP. ATP + GDP <=> ADP + GTP (R00330, EC 2.7.4.6). Catalysed by nucleoside-diphosphate kinase: ndk.

Reaction sequence 25
Step 1: UMP <=> UDP. ATP + UMP <=> ADP + UDP (R00158, EC 2.7.4.22). Catalysed by uridylate kinase: pyrH (B840_07795).
Step 2: UDP <=> UTP. ATP + UDP <=> ADP + UTP (R00156, EC 2.7.4.6). Catalysed by nucleoside-diphosphate kinase: ndk.
Step 3: UTP <=> CTP. ATP + UTP + Ammonia <=> ADP + Orthophosphate + CTP (R00571, EC 6.3.4.2). Catalysed by CTP synthase: pyrG (B840_05900). Alternatively: ATP + UTP + L-Glutamine + H2O <=> ADP + Orthophosphate + CTP + L-Glutamate (R00573, EC 6.3.4.2). Catalysed by CTP synthase: pyrG.
Step 4: CTP <=> CDP. ATP + CDP <=> ADP + CTP (R00570, EC 2.7.4.6). Catalysed by nucleoside-diphosphate kinase: ndk.

Reaction sequence 26
Step 1: L-Aspartate <=> Iminoaspartate. L-Aspartate + Oxygen <=> Iminoaspartate + Hydrogen peroxide (R00481, EC 1.4.3.16). Catalysed by L-aspartate oxidase: nadB1 (B840_02170).
Step 2: Iminoaspartate <=> Quinolinate. Quinolinate + 2 H2O + Orthophosphate <=> Iminoaspartate + Glycerone phosphate (R04292, EC 2.5.1.72). Catalysed by quinolinate synthase: nadA (B840_03775).
Step 3: Quinolinate <=> Nicotinate D-ribonucleotide. Nicotinate D-ribonucleotide + Diphosphate + CO2 <=> Quinolinate + 5-Phospho-alpha-D-ribose 1-diphosphate (R03348, EC 2.4.2.19). Catalysed by nicotinate-nucleotide pyrophosphorylase (carboxylating): nadC (B840_08120).
Step 4: Nicotinate D-ribonucleotide <=> Deamino-NAD+. ATP + Nicotinate D-ribonucleotide <=> Diphosphate + Deamino-NAD+ (R03005, EC 2.7.7.18). Catalysed by nicotinate-nucleotide adenylyltransferase: nadD (B840_09470).
Step 5: Deamino-NAD+ <=> NAD+. ATP + Deamino-NAD+ + Ammonia <=> AMP + Diphosphate + NAD+ (R00189, EC 6.3.1.5). Catalysed by NAD+ synthase: nadE (B840_10335).

Reaction sequence 27
Step 1: L-Valine <=> 3-Methyl-2-oxobutanoic acid. Reaction R01214 (ilvE), as in step 5 of reaction sequence 7.
Step 2: 3-Methyl-2-oxobutanoic acid <=> 2-Dehydropantoate. 5,10-Methylenetetrahydrofolate + 3-Methyl-2-oxobutanoic acid + H2O <=> Tetrahydrofolate + 2-Dehydropantoate (R01226, EC 2.1.2.11). Catalysed by 3-methyl-2-oxobutanoate hydroxymethyltransferase: panB (B840_00615).
Step 3: 2-Dehydropantoate <=> (R)-Pantoate. (R)-Pantoate + NADP+ <=> 2-Dehydropantoate + NADPH + H+ (R02472, EC 1.1.1.169). Catalysed by 2-dehydropantoate 2-reductase: B840_04370.
Step 4: New starting compound: L-Aspartate <=> beta-Alanine. L-Aspartate <=> beta-Alanine + CO2 (R00489, EC 4.1.1.11). Catalysed by aspartate 1-decarboxylase: panD (B840_01840).
Step 5: (R)-Pantoate + beta-Alanine <=> Pantothenate. ATP + (R)-Pantoate + beta-Alanine <=> AMP + Diphosphate + Pantothenate (R02473, EC 6.3.2.1). Catalysed by pantoate--beta-alanine ligase: panC1 (B840_00610), panC2 (B840_10925).

Reaction sequence 28
Step 1: Pantothenate <=> D-4'-Phosphopantothenate. ATP + Pantothenate <=> ADP + D-4'-Phosphopantothenate (R03018, EC 2.7.1.33). Catalysed by type I pantothenate kinase: coaA (B840_03895).
Step 2: D-4'-Phosphopantothenate <=> (R)-4'-Phosphopantothenoyl-L-cysteine. CTP + D-4'-Phosphopantothenate + L-Cysteine <=> CMP + Diphosphate + (R)-4'-Phosphopantothenoyl-L-cysteine (R04231, EC 6.3.2.5). Catalysed by phosphopantothenoylcysteine decarboxylase / phosphopantothenate---cysteine ligase: coaBC (B840_06705).
Step 3: (R)-4'-Phosphopantothenoyl-L-cysteine <=> Pantetheine 4'-phosphate. (R)-4'-Phosphopantothenoyl-L-cysteine <=> Pantetheine 4'-phosphate + CO2 (R03269, EC 4.1.1.36). Catalysed by phosphopantothenoylcysteine decarboxylase / phosphopantothenate---cysteine ligase: coaBC.
Step 4: Pantetheine 4'-phosphate <=> Dephospho-CoA. ATP + Pantetheine 4'-phosphate <=> Diphosphate + Dephospho-CoA (R03035, EC 2.7.7.3). Catalysed by pantetheine-phosphate adenylyltransferase: coaD (B840_05550).
Step 5: Dephospho-CoA <=> CoA. ATP + Dephospho-CoA <=> ADP + CoA (R00130, EC 2.7.1.24). Catalysed by dephospho-CoA kinase: coaE (B840_05640).

This pathway is Metabolic pathways - Corynebacterium marinum.
KEGG pathway cmq01100
